AGORA2 Staphylococcus aureus M0692: Cell wall biosynthesis
Organism: Staphylococcus aureus M0692
74 reactions and 32 genes.

- N-Acetyl-beta-D-mannosaminyl-1,4-N-acetyl-D- glucosaminyldiphosphoundecaprenol + 45 CDPglycerol <=> 45 CMP + 45 H+ + Prenol-45n teichoic acid in the cytosol. CDP-glycerol polyglycerophosphate glycerophosphotransferase, encoded by unknown gene and U39_RS09905.
- 45 D-alanine + 45 ATP + Prenol-45n teichoic acid => 45 AMP + 45 H2O + 45 Diphosphate + Prenol-45n teichoic acid-alanine substituted in the cytosol. D-alanine-polyphosphoribitol ligase, encoded by U39_RS11295 and U39_RS11300 and U39_RS11305 and U39_RS11290.
- Peptidoglycan polymer (n-1 subunits) + Prenol-45n teichoic acid-alanine substituted <=> glycerol teichoic acid (n=45), linked, D-ala substituted + Undecaprenyl phosphate in the cytosol. Teichoic acid D-alanine substituted export, encoded by (U39_RS09895 or U39_RS16640) and (U39_RS09900 or U39_RS16635).
- UDP-N-acetyl-alpha-D-glucosamine(2-) + Undecaprenyl phosphate => UMP + Undecaprenyl diphospho N-acetyl-glucosamine in the cytosol. UDP-N-acetylglucosamine:undecaprenylphosphate N-acetylglucosamine -1-phosphate transferase (EC 2.7.8.33), encoded by U39_RS10440.
- H2O + 30 UDP-N-acetyl-D-galactosamine(2-) + 30 UDPglucose <=> minor teichoic acid (acetylgalactosamine glucose phosphate, n=30) + 30 UDP + 30 UMP in the cytosol. Minor teichoic acid synthesis (n=30), no gene assigned.
- 45 UDP-N-acetyl-D-galactosamine(2-) + 45 UDP-D-glucuronate <=> 45 H+ + teichuronic acid (GlcA + GalNac, 45 repeating unit) + 45 UDP + 45 UMP in the cytosol. teichuronic acid n=45 unlinked GalNAc-GlcA repeated, encoded by unknown genes and U39_RS07380 and unknown genes.
- UDP-N-acetylmuramoyl-L-alanyl-gamma-D-glutamyl-L-lysyl-D-alanyl-D-alanine + Undecaprenyl phosphate => Undecaprenyl-diphospho-N-acetylmuramoyl-L-alanyl-gamma-D-glutamyl-L-lysyl-D-alanyl-D-alanine + UMP in the cytosol. phospho-N-acetylmuramoyl-pentapeptide-transferase (gamma-glutamate) (EC 2.7.8.13), encoded by U39_RS12590.
- Undecaprenyl-diphospho-N-acetylmuramoyl-L-alanyl-gamma-D-glutamyl-L-lysyl-D-alanyl-D-alanine + UDP-N-acetyl-alpha-D-glucosamine(2-) => H+ + Undecaprenyl-diphospho-N-acetylmuramoyl-(N-acetylglucosamine)-L-alanyl-gamma-D-glutamyl-L-lysyl-D-alanyl-D-alanine + UDP in the cytosol. UDP-N-acetylglucosamine-N-acetylmuramyl-(pentapeptide)pyrophosphoryl-undecaprenol N-acetylglucosamine transferase (EC 2.4.1.227), encoded by U39_RS14040.
- ATP + Ammonium + Undecaprenyl-diphospho-N-acetylmuramoyl-(N-acetylglucosamine)-L-alanyl-gamma-D-glutamyl-L-lysyl-D-alanyl-D-alanine => ADP + H+ + phosphate + Undecaprenyl-diphospho-N-acetylmuramoyl-(N-acetylglucosamine)-L-alanyl-D-isoglutaminyl-L-lysyl-D-alanyl-D-alanine in the cytosol. glutamine synthetase (uaaGgla) (EC 6.3.1.2), encoded by U39_RS13500.
- Undecaprenyl phosphate + UDP-N-acetylmuramoyl-L-alanyl-D-glutamyl-meso-2,6-diaminopimeloyl-D-alanyl-D-alanine => Undecaprenyl-diphospho-N-acetylmuramoyl-L-alanyl-D-glutamyl-meso-2,6-diaminopimeloyl-D-alanyl-D-alanine + UMP in the cytosol. phospho-N-acetylmuramoyl-pentapeptide-transferase (meso-2,6-diaminopimelate) (EC 2.7.8.13), encoded by U39_RS12590.
- UDP-N-acetyl-alpha-D-glucosamine(2-) + Undecaprenyl-diphospho-N-acetylmuramoyl-L-alanyl-D-glutamyl-meso-2,6-diaminopimeloyl-D-alanyl-D-alanine => H+ + Undecaprenyl-diphospho-N-acetylmuramoyl-(N-acetylglucosamine)-L-ala-D-glu-meso-2,6-diaminopimeloyl-D-ala-D-ala + UDP in the cytosol. UDP-N-acetylglucosamine-N-acetylmuramyl-(pentapeptide)pyrophosphoryl-undecaprenol N-acetylglucosamine transferase (EC 2.4.1.227), encoded by U39_RS14040.
- ATP + Ammonium + Undecaprenyl-diphospho-N-acetylmuramoyl-(N-acetylglucosamine)-L-ala-D-glu-meso-2,6-diaminopimeloyl-D-ala-D-ala => ADP + H+ + phosphate + Undecaprenyl-diphospho-N-acetylmuramoyl-(N-acetylglucosamine)-L-alanyl-D-glutaminyl-meso-2,6-diaminopimeloyl-D-alanyl-D-alanine in the cytosol. glutamine synthetase (uaagmda) (EC 6.3.1.2), encoded by U39_RS13500.
- Peptidoglycan polymer (n-1 subunits) + H+ + Undecaprenyl-diphospho-N-acetylmuramoyl-(N-acetylglucosamine)-L-ala-D-glu-meso-2,6-diaminopimeloyl-D-ala-D-ala => Peptidoglycan polymer (n subunits) + CO2 + Undecaprenyl diphosphate in the cytosol. Peptidoglycan subunit synthesis, encoded by U39_RS15775 or U39_RS14190.
- H2O + Undecaprenyl diphosphate => H+ + phosphate + Undecaprenyl phosphate in the cytosol. undecaprenyl-diphosphatase (EC 3.6.1.27), encoded by U39_RS10125.
- Peptidoglycan polymer (n-1 subunits) + Prenol-45n teichoic acid-glucose substituted <=> glycerol teichoic acid (n=45), linked, glucose substituted + Undecaprenyl phosphate in the cytosol. Teichoic acid glucose substituted export, encoded by (U39_RS16635 or U39_RS09900) and (U39_RS09895 or U39_RS16640).
- Peptidoglycan polymer (n-1 subunits) + Prenol-45n teichoic acid <=> glycerol teichoic acid (n=45), linked, unsubstituted + Undecaprenyl phosphate in the cytosol. Teichoic acid unsubstituted export, encoded by (U39_RS09895 or U39_RS16640) and (U39_RS16635 or U39_RS09900).
- Prenol-45n teichoic acid + 45 UDPglucose <=> 45 H+ + Prenol-45n teichoic acid-glucose substituted + 45 UDP in the cytosol. Polyglycerol-phosphate alpha-glucosyltransferase, encoded by U39_RS09540 or U39_RS18430 or U39_RS09545.
- Acetyl-CoA + D-Glucosamine 1-phosphate => N-Acetyl-D-glucosamine 1-phosphate + CoA + H+ in the cytosol. glucosamine-1-phosphate N-acetyltransferase (EC 2.3.1.157), encoded by 1158693.3.1014_5_4.peg.
- ATP + Ammonium + Undecaprenyl-diphospho-N-acetylmuramoyl-(N-acetylglucosamine)-L-alanyl-D-glutamyl-L-lysyl-D-alanyl-D-alanine => ADP + H+ + phosphate + Undecaprenyl-diphospho-N-acetylmuramoyl-(N-acetylglucosamine)-L-alanyl-D-glutaminyl-L-lysyl-D-alanyl-D-alanine in the cytosol. glutamine synthetase (uaaAgld) (EC 6.3.1.2), encoded by U39_RS13500.
- Glycerol 3-phosphate + fa6coa,Iso-C16:0 CoA Isohexadecanoyl-CoA <=> 1-hexadecanoyl-sn-glycerol 3-phosphate + CoA in the cytosol. Hexadecanoyl(palmitoyl)-glycerol-3-phosphate O-acyltransferase, encoded by U39_RS13725 and U39_RS12820.
- 1,2-Diisoheptadecanoyl-sn-glycerol + UDPglucose <=> H+ + Monoglucosyl-1,2 diisoheptadecanoylglycerol + UDP in the cytosol. isoheptadecanoyl-UDP-glucosyltransferase (monoglucosyl), encoded by U39_RS11705.
- Monoglucosyl-1,2 diisoheptadecanoylglycerol + UDPglucose <=> Diglucosyl-1,2 diisoheptadecanoylglycerol + H+ + UDP in the cytosol. isoheptadecanoyl-UDP-glucosyltransferase (diglucosyl), encoded by U39_RS11705.
- 24 CDPglycerol + Diglucosyl-1,2 diisoheptadecanoylglycerol <=> 24 CMP + 24 H+ + Isoheptadecanoyllipoteichoic acid (n=24), linked, unsubstituted in the cytosol. isoheptadecanoyl-lipoteichoic acid synthesis (n=24), linked, unsubstituted (EC 2.7.8.12), no gene assigned.
- Isoheptadecanoyllipoteichoic acid (n=24), linked, unsubstituted + 24 UDPglucose <=> 24 H+ + Isoheptadecanoyllipoteichoic acid (n=24), linked, glucose substituted + 24 UDP in the cytosol. Isoheptadecanoyl-lipoteichoic acid synthesis n=24 linked glucose substituted, encoded by U39_RS18430 or U39_RS09545 or U39_RS09540.
- 24 D-alanine + 24 ATP + Isoheptadecanoyllipoteichoic acid (n=24), linked, unsubstituted => 24 AMP + 24 H2O + Isoheptadecanoyllipoteichoic acid (n=24), linked, D-alanine substituted + 24 Diphosphate in the cytosol. Isoheptadecanoyl-lipoteichoic acid synthesis n=24 unlinked D-alanine substituted, encoded by U39_RS11305.
- Isoheptadecanoyllipoteichoic acid (n=24), linked, unsubstituted + 24 UDP-N-acetyl-alpha-D-glucosamine(2-) <=> 24 H+ + Isoheptadecanoyllipoteichoic acid (n=24), linked, N-acetyl-D-glucosamine + 24 UDP in the cytosol. isoheptadecanoyl-lipoteichoic acid synthesis (n=24), linked, N-acetylglucosamine substituted (EC 2.7.8.-), encoded by U39_RS10440.
- 1,2-Diisopentadecanoyl-sn-glycerol + UDPglucose <=> H+ + Monoglucosyl-1,2 diisopentadecanoylglycerol + UDP in the cytosol. isopentadecanoyl-UDP-glucosyltransferase (monoglucosyl), encoded by U39_RS11705.
- Monoglucosyl-1,2 diisopentadecanoylglycerol + UDPglucose <=> Diglucosyl-1,2 diisopentadecanoylglycerol + H+ + UDP in the cytosol. isopentadecanoyl-UDP-glucosyltransferase (diglucosyl), encoded by U39_RS11705.
- 1,2-Diisotetradecanoyl-sn-glycerol + UDPglucose <=> H+ + Monoglucosyl-1,2 diisotetradecanoylglycerol + UDP in the cytosol. isotetradecanoyl-UDP-glucosyltransferase (monoglucosyl), encoded by U39_RS11705.
- Monoglucosyl-1,2 diisotetradecanoylglycerol + UDPglucose <=> Diglucosyl-1,2 diisotetradecanoylglycerol + H+ + UDP in the cytosol. isotetradecanoyl-UDP-glucosyltransferase (diglucosyl), encoded by U39_RS11705.
- 1,2-Diisohexadecanoyl-sn-glycerol + UDPglucose <=> H+ + Monoglucosyl-1,2 diisohexadecanoylglycerol + UDP in the cytosol. isohexadecanoyl-UDP-glucosyltransferase (monoglucosyl), encoded by U39_RS11705.
- Monoglucosyl-1,2 diisohexadecanoylglycerol + UDPglucose <=> Diglucosyl-1,2 diisohexadecanoylglycerol + H+ + UDP in the cytosol. isohexadecanoyl-UDP-glucosyltransferase (diglucosyl), encoded by U39_RS11705.
- 1,2-Diacyl-sn-glycerol (ditetradecanoyl, n-C14:0) + UDPglucose <=> H+ + Monoglucosyl-1,2 dimyristoylglycerol + UDP in the cytosol. Myristoyl-UDP-glucosyltransferase monoglucosyl, encoded by U39_RS11705.
- Monoglucosyl-1,2 dimyristoylglycerol + UDPglucose <=> Diglucosyl-1,2 dimyristoylglycerol + H+ + UDP in the cytosol. Myristoyl-UDP-glucosyltransferase diglucosyl, encoded by U39_RS11705.
- D-Glucosamine 1-phosphate <=> D-Glucosamine 6-phosphate in the cytosol. phosphoglucosamine mutase (EC 5.4.2.10), encoded by 1158693.3.2749_3.peg or 1158693.3.325_3.peg.
- 1,2-Diacyl-sn-glycerol (dihexadecanoyl, n-C16:0) + UDPglucose <=> H+ + Monoglucosyl-1,2 dipalmitoylglycerol + UDP in the cytosol. Palmitoyl-UDP-glucosyltransferase monoglucosyl, encoded by U39_RS11705.
- Monoglucosyl-1,2 dipalmitoylglycerol + UDPglucose <=> Diglucosyl-1,2 dipalmitoylglycerol + H+ + UDP in the cytosol. Palmitoyl-UDP-glucosyltransferase diglucosyl, encoded by U39_RS11705.
- Glycerol 3-phosphate + Stearoyl-CoA (n-C18:0CoA) => 1-octadecanoyl-sn-glycerol 3-phosphate + CoA in the cytosol. Stearoyl-glycerol-3-phosphate O-acyltransferase, encoded by U39_RS12820 and U39_RS13725.
- 1,2-Diacyl-sn-glycerol (dioctadecanoyl, n-C18:0) + UDPglucose => H+ + Monoglucosyl-1,2 distearoylglycerol + UDP in the cytosol. Stearoyl-UDP-glucosyltransferase monoglucosyl, encoded by U39_RS11705.
- Monoglucosyl-1,2 distearoylglycerol + UDPglucose => Diglucosyl-1,2 distearoylglycerol + H+ + UDP in the cytosol. Stearoyl-UDP-glucosyltransferase diglucosyl, encoded by U39_RS11705.
- 24 CDPglycerol + Diglucosyl-1,2 distearoylglycerol <=> 24 CMP + 24 H+ + Stearoyllipoteichoic acid (n=24), linked, unsubstituted in the cytosol. stearoyl-lipoteichoic acid synthesis (n=24), linked, unsubstituted (EC 2.7.8.12), no gene assigned.
- Stearoyllipoteichoic acid (n=24), linked, unsubstituted + 24 UDPglucose <=> 24 H+ + Stearoyllipoteichoic acid (n=24), linked, glucose substituted + 24 UDP in the cytosol. Stearoyl-lipoteichoic acsd synthesis n=24 linked glucose substituted, encoded by U39_RS18430 or U39_RS09540 or U39_RS09545.
- 24 D-alanine + 24 ATP + Stearoyllipoteichoic acid (n=24), linked, unsubstituted => 24 AMP + 24 H2O + 24 Diphosphate + Stearoyllipoteichoic acid (n=24), linked, D-alanine substituted in the cytosol. Stearoyl-lipoteichoic acid synthesis n=24 unlinked D-alanine substituted, encoded by U39_RS11305.
- Stearoyllipoteichoic acid (n=24), linked, unsubstituted + 24 UDP-N-acetyl-alpha-D-glucosamine(2-) <=> 24 H+ + Stearoyllipoteichoic acid (n=24), linked, N-acetyl-D-glucosamine + 24 UDP in the cytosol. stearoyl-lipoteichoic acid synthesis (n=24), linked, N-acetylglucosamine substituted (EC 2.7.8.-), encoded by U39_RS10440.
- Glycerol 3-phosphate + Tetradecanoyl-CoA (n-C14:0CoA) <=> 1-tetradecanoyl-sn-glycerol 3-phosphate + CoA in the cytosol. Tetradecanoyl-CoA(myristoyl)-glycerol-3-phosphate O-acyltransferase, encoded by U39_RS12820 and U39_RS13725.
- 24 CDPglycerol + Diglucosyl-1,2 dianteisoheptadecanoylglycerol <=> Anteisoheptadecanoyllipoteichoic acid (n=24), linked, unsubstituted + 24 CMP + 24 H+ in the cytosol. anteisoheptadecanoyl-lipoteichoic acid synthesis (n=24), linked, unsubstituted (EC 2.7.8.12), no gene assigned.
- Anteisoheptadecanoyllipoteichoic acid (n=24), linked, unsubstituted + 24 UDPglucose <=> Anteisoheptadecanoyllipoteichoic acid (n=24), linked, glucose substituted + 24 H+ + 24 UDP in the cytosol. Anteisoheptadecanoyl-lipoteichoic acid synthesis n=24 linked glucose substituted, encoded by U39_RS09545 or U39_RS18430 or U39_RS09540.
- Anteisoheptadecanoyllipoteichoic acid (n=24), linked, unsubstituted + 24 D-alanine + 24 ATP => Anteisoheptadecanoyllipoteichoic acid (n=24), linked, D-alanine substituted + 24 AMP + 24 H2O + 24 Diphosphate in the cytosol. Anteisoheptadecanoyl-lipoteichoic acid synthesis n=24 unlinked D-alanine substituted, encoded by U39_RS11305.
- Anteisoheptadecanoyllipoteichoic acid (n=24), linked, unsubstituted + 24 UDP-N-acetyl-alpha-D-glucosamine(2-) <=> Anteisoheptadecanoyllipoteichoic acid (n=24), linked, N-acetyl-D-glucosamine + 24 H+ + 24 UDP in the cytosol. anteisoheptadecanoyl-lipoteichoic acid synthesis (n=24), linked, N-acetylglucosamine substituted (EC 2.7.8.-), encoded by U39_RS10440.
- Myristoyllipoteichoic acid (n=24), linked, unsubstituted + 24 UDPglucose <=> 24 H+ + Myristoyllipoteichoic acid (n=24), linked, glucose substituted + 24 UDP in the cytosol. Myristoyl-lipoteichoic acid synthesis n=24 linked glucose substituted, encoded by U39_RS18430 or U39_RS09540 or U39_RS09545.
- Palmitoyllipoteichoic acid (n=24), linked, unsubstituted + 24 UDPglucose <=> 24 H+ + Palmitoyllipoteichoic acid (n=24), linked, glucose substituted + 24 UDP in the cytosol. Palmitoyl-lipoteichoic acid synthesis n=24 linked glucose substituted, encoded by U39_RS09540 or U39_RS18430 or U39_RS09545.
- Anteisopentadecanoyllipoteichoic acid (n=24), linked, unsubstituted + 24 UDPglucose <=> Anteisopentadecanoyllipoteichoic acid (n=24), linked, glucose substituted + 24 H+ + 24 UDP in the cytosol. Anteisopentadecanoyl-lipoteichoic acid synthesis n=24 linked glucose substituted, encoded by U39_RS09545 or U39_RS18430 or U39_RS09540.
- Isotetradecanoyllipoteichoic acid (n=24), linked, unsubstituted + 24 UDPglucose <=> 24 H+ + Isotetradecanoyllipoteichoic acid (n=24), linked, glucose substituted + 24 UDP in the cytosol. Isotetradecanoyl-lipoteichoic acid synthesis n=24 linked glucose substituted, encoded by U39_RS18430 or U39_RS09545 or U39_RS09540.
- Isopentadecanoyllipoteichoic acid (n=24), linked, unsubstituted + 24 UDPglucose <=> 24 H+ + Isopentadecanoyllipoteichoic acid (n=24), linked, glucose substituted + 24 UDP in the cytosol. Isopentadecanoyl-lipoteichoic acid synthesis n=24 linked glucose substituted, encoded by U39_RS18430 or U39_RS09545 or U39_RS09540.
- Isohexadecanoyllipoteichoic acid (n=24), linked, unsubstituted + 24 UDPglucose <=> 24 H+ + Isohexadecanoyllipoteichoic acid (n=24), linked, glucose substituted + 24 UDP in the cytosol. Isohexadecanoyl-lipoteichoic acid synthesis n=24 linked glucose substituted, encoded by U39_RS09540 or U39_RS18430 or U39_RS09545.
- 24 D-alanine + 24 ATP + Myristoyllipoteichoic acid (n=24), linked, unsubstituted => 24 AMP + 24 H2O + Myristoyllipoteichoic acid (n=24), linked, D-alanine substituted + 24 Diphosphate in the cytosol. Myristoyl-lipoteichoic acid synthesis n=24 unlinked D-alanine substituted, encoded by U39_RS11305.
- 24 D-alanine + 24 ATP + Palmitoyllipoteichoic acid (n=24), linked, unsubstituted => 24 AMP + 24 H2O + Palmitoyllipoteichoic acid (n=24), linked, D-alanine substituted + 24 Diphosphate in the cytosol. Palmitoyl-lipoteichoic acid synthesis n=24 unlinked D-alanine substituted, encoded by U39_RS11305.
- Anteisopentadecanoyllipoteichoic acid (n=24), linked, unsubstituted + 24 D-alanine + 24 ATP => Anteisopentadecanoyllipoteichoic acid (n=24), linked, D-alanine substituted + 24 AMP + 24 H2O + 24 Diphosphate in the cytosol. Anteisopentadecanoyl-lipoteichoic acid synthesis n=24 unlinked D-alanine substituted, encoded by U39_RS11305.
- 24 D-alanine + 24 ATP + Isotetradecanoyllipoteichoic acid (n=24), linked, unsubstituted => 24 AMP + 24 H2O + Isotetradecanoyllipoteichoic acid (n=24), linked, D-alanine substituted + 24 Diphosphate in the cytosol. Isotetradecanoyl-lipoteichoic acid synthesis n=24 unlinked D-alanine substituted, encoded by U39_RS11305.
- 24 D-alanine + 24 ATP + Isopentadecanoyllipoteichoic acid (n=24), linked, unsubstituted => 24 AMP + 24 H2O + Isopentadecanoyllipoteichoic acid (n=24), linked, D-alanine substituted + 24 Diphosphate in the cytosol. Isopentadecanoyl-lipoteichoic acid synthesis n=24 unlinked D-alanine substituted, encoded by U39_RS11305.
- 24 D-alanine + 24 ATP + Isohexadecanoyllipoteichoic acid (n=24), linked, unsubstituted => 24 AMP + 24 H2O + Isohexadecanoyllipoteichoic acid (n=24), linked, D-alanine substituted + 24 Diphosphate in the cytosol. Isohexadecanoyl-lipoteichoic acid synthesis n=24 unlinked D-alanine substituted, encoded by U39_RS11305.
- Myristoyllipoteichoic acid (n=24), linked, unsubstituted + 24 UDP-N-acetyl-alpha-D-glucosamine(2-) <=> 24 H+ + Myristoyllipoteichoic acid (n=24), linked, N-acetyl-D-glucosamine + 24 UDP in the cytosol. myristoyl-lipoteichoic acid synthesis (n=24), linked, N-acetylglucosamine substituted (EC 2.7.8.-), encoded by U39_RS10440.
- Palmitoyllipoteichoic acid (n=24), linked, unsubstituted + 24 UDP-N-acetyl-alpha-D-glucosamine(2-) <=> 24 H+ + Palmitoyllipoteichoic acid (n=24), linked, N-acetyl-D-glucosamine + 24 UDP in the cytosol. palmitoyl-lipoteichoic acid synthesis (n=24), linked, N-acetylglucosamine substituted (EC 2.7.8.-), encoded by U39_RS10440.
- Anteisopentadecanoyllipoteichoic acid (n=24), linked, unsubstituted + 24 UDP-N-acetyl-alpha-D-glucosamine(2-) <=> Anteisopentadecanoyllipoteichoic acid (n=24), linked, N-acetyl-D-glucosamine + 24 H+ + 24 UDP in the cytosol. anteisopentadecanoyl-lipoteichoic acid synthesis (n=24), linked, N-acetylglucosamine substituted (EC 2.7.8.-), encoded by U39_RS10440.
- Isotetradecanoyllipoteichoic acid (n=24), linked, unsubstituted + 24 UDP-N-acetyl-alpha-D-glucosamine(2-) <=> 24 H+ + Isotetradecanoyllipoteichoic acid (n=24), linked, N-acetyl-D-glucosamine + 24 UDP in the cytosol. isotetradecanoyl-lipoteichoic acid synthesis (n=24), linked, N-acetylglucosamine substituted (EC 2.7.8.-), encoded by U39_RS10440.
- Isopentadecanoyllipoteichoic acid (n=24), linked, unsubstituted + 24 UDP-N-acetyl-alpha-D-glucosamine(2-) <=> 24 H+ + Isopentadecanoyllipoteichoic acid (n=24), linked, N-acetyl-D-glucosamine + 24 UDP in the cytosol. isopentadecanoyl-lipoteichoic acid synthesis (n=24), linked, N-acetylglucosamine substituted (EC 2.7.8.-), encoded by U39_RS10440.
- Isohexadecanoyllipoteichoic acid (n=24), linked, unsubstituted + 24 UDP-N-acetyl-alpha-D-glucosamine(2-) <=> 24 H+ + Isohexadecanoyllipoteichoic acid (n=24), linked, N-acetyl-D-glucosamine + 24 UDP in the cytosol. isohexadecanoyl-lipoteichoic acid synthesis (n=24), linked, N-acetylglucosamine substituted (EC 2.7.8.-), encoded by U39_RS10440.
- H+ + NADPH + UDP-N-acetyl-3-O-(1-carboxyvinyl)-D-glucosamine => NADP+ + UDP-N-acetylmuramate in the cytosol. UDP-N-acetylenolpyruvoylglucosamine reductase (EC 1.1.1.158), encoded by U39_RS10395.
- L-alanine + ATP + UDP-N-acetylmuramate => ADP + H+ + phosphate + UDP-N-acetylmuramoyl-L-alanine in the cytosol. UDP-N-acetylmuramoyl-L-alanine synthetase (EC 6.3.2.8), encoded by U39_RS15825.
- ATP + D-Glutamate + UDP-N-acetylmuramoyl-L-alanine => ADP + H+ + phosphate + UDP-N-acetylmuramoyl-L-alanyl-D-glutamate in the cytosol. UDP-N-acetylmuramoyl-L-alanyl-D-glutamate synthetase (EC 6.3.2.9), encoded by U39_RS12595.
- meso-2,6-Diaminoheptanedioate + ATP + UDP-N-acetylmuramoyl-L-alanyl-D-glutamate => ADP + H+ + phosphate + UDP-N-acetylmuramoyl-L-alanyl-D-gamma-glutamyl-meso-2,6-diaminopimelate in the cytosol. UDP-N-acetylmuramoyl-L-alanyl-D-glutamyl-meso-2,6-diaminopimelate synthetase (EC 6.3.2.13), no gene assigned.
- D-Alanyl-D-alanine + ATP + UDP-N-acetylmuramoyl-L-alanyl-D-gamma-glutamyl-meso-2,6-diaminopimelate => ADP + H+ + phosphate + UDP-N-acetylmuramoyl-L-alanyl-D-glutamyl-meso-2,6-diaminopimeloyl-D-alanyl-D-alanine in the cytosol. UDP-N-acetylmuramoyl-L-alanyl-D-glutamyl-meso-2,6-diaminopimeloyl-D-alanyl-D-alanine synthetase (EC 6.3.2.15), no gene assigned.
- Farnesyl diphosphate + 8 Isopentenyl diphosphate => 8 Diphosphate + Undecaprenyl diphosphate in the cytosol. Undecaprenyl diphosphate synthase (EC 2.5.1.31), encoded by U39_RS13260.
- 2-Octaprenyl-6-methoxy-1,4-benzoquinone + S-Adenosyl-L-methionine => 2-Octaprenyl-3-methyl-6-methoxy-1,4-benzoquinone + S-Adenosyl-L-homocysteine + H+ in the cytosol. URFGTT (EC 2.1.1.-), encoded by 1158693.3.2040_13.peg or 1158693.3.806_13.peg.

Genes: U39_RS10440, U39_RS11295, U39_RS11300, U39_RS11305, U39_RS11290, U39_RS09905, 1158693.3.1014_5_4.peg, U39_RS13500, U39_RS13725, U39_RS12820, U39_RS11705, U39_RS12590, U39_RS15775, U39_RS14190, 1158693.3.2749_3.peg, 1158693.3.325_3.peg, U39_RS09540, U39_RS18430, U39_RS09545, U39_RS09895, U39_RS16640, U39_RS09900, U39_RS16635, U39_RS07380, U39_RS14040, U39_RS12595, U39_RS15825, U39_RS10395, U39_RS10125, U39_RS13260, 1158693.3.2040_13.peg, 1158693.3.806_13.peg